One subsystem of ijo1366_reduced (dmccloskey/SBaaS), a genome-scale metabolic model of Escherichia coli str. K-12 substr. MG1655: 18 reactions and 10 genes.

1. L-threonine deaminase, EC 4.3.1.19
   L-Threonine -> 2-Oxobutanoate + Ammonium  (cytoplasm)
   Genes: tdcB [b3117] or ilvA [b3772]

2. 2obut_and_pyr_to_3mop
   Pyruvate + 2-Oxobutanoate + NADPH + 2 H+ -> NADP+ + H2O + (S)-3-Methyl-2-oxopentanoate + CO2  (cytoplasm)

3. ILETA_reverse
   (S)-3-Methyl-2-oxopentanoate + L-Glutamate -> L-Isoleucine + 2-Oxoglutarate  (cytoplasm)
   Genes: ilvE [b3770]

4. isoleucine transaminase, EC 2.6.1.42
   L-Isoleucine + 2-Oxoglutarate -> (S)-3-Methyl-2-oxopentanoate + L-Glutamate  (cytoplasm)
   Genes: ilvE [b3770]

5. leucine transaminase (irreversible), EC 2.6.1.42, 2.6.1.6, 2.6.1.67
   4-Methyl-2-oxopentanoate + L-Glutamate -> 2-Oxoglutarate + L-Leucine  (cytoplasm)
   Genes: ilvE [b3770] or tyrB [b4054]

6. valine transaminase, EC 2.6.1.42, 2.6.1.6
   L-Valine + 2-Oxoglutarate -> 3-Methyl-2-oxobutanoate + L-Glutamate  (cytoplasm)
   Genes: ilvE [b3770]

7. 2-isopropylmalate synthase, EC 2.3.3.13
   Acetyl-CoA + H2O + 3-Methyl-2-oxobutanoate -> H+ + 3-Carboxy-3-hydroxy-4-methylpentanoate + CoA  (cytoplasm)
   Genes: leuA [b0074]

8. IPPMIb_reverse
   3-Carboxy-3-hydroxy-4-methylpentanoate -> H2O + 2-Isopropylmaleate  (cytoplasm)
   Genes: leuD [b0071] and leuC [b0072]

9. 2-isopropylmalate hydratase, EC 4.2.1.33
   H2O + 2-Isopropylmaleate -> 3-Carboxy-3-hydroxy-4-methylpentanoate  (cytoplasm)
   Genes: leuD [b0071] and leuC [b0072]

10. IPPMIa_reverse
   H2O + 2-Isopropylmaleate -> 3-Carboxy-2-hydroxy-4-methylpentanoate  (cytoplasm)
   Genes: leuD [b0071] and leuC [b0072]

11. 3-isopropylmalate dehydrogenase, EC 1.1.1.85
   3-Carboxy-2-hydroxy-4-methylpentanoate + NAD+ -> NADH + 3-Carboxy-4-methyl-2-oxopentanoate + H+  (cytoplasm)
   Genes: leuB [b0073]

12. 2-Oxo-4-methyl-3-carboxypentanoate decarboxylation, EC 1.1.1.85
   3-Carboxy-4-methyl-2-oxopentanoate + H+ -> 4-Methyl-2-oxopentanoate + CO2  (cytoplasm)
   Genes: none (spontaneous)

13. 3-isopropylmalate dehydratase, EC 4.2.1.33
   3-Carboxy-2-hydroxy-4-methylpentanoate -> H2O + 2-Isopropylmaleate  (cytoplasm)
   Genes: leuD [b0071] and leuC [b0072]

14. Valine-pyruvate aminotransferase, EC 2.6.1.66
   L-Alanine + 3-Methyl-2-oxobutanoate -> Pyruvate + L-Valine  (cytoplasm)
   Genes: avtA [b3572]

15. VPAMTr_reverse
   Pyruvate + L-Valine -> 3-Methyl-2-oxobutanoate + L-Alanine  (cytoplasm)
   Genes: avtA [b3572]

16. VALTA_reverse
   3-Methyl-2-oxobutanoate + L-Glutamate -> L-Valine + 2-Oxoglutarate  (cytoplasm)
   Genes: ilvE [b3770]

17. pyr_to_23dhmb
   2 Pyruvate + NADPH + 2 H+ -> NADP+ + (R)-2,3-Dihydroxy-3-methylbutanoate + CO2  (cytoplasm)

18. dihydroxy-acid dehydratase (2,3-dihydroxy-3-methylbutanoate), EC 4.2.1.9
   (R)-2,3-Dihydroxy-3-methylbutanoate -> 3-Methyl-2-oxobutanoate + H2O  (cytoplasm)
   Genes: ilvD [b3771]

Subsystem: Valine, Leucine, and Isoleucine Metabolism